AGORA2 Vibrio parahaemolyticus AN 5034: genome-scale metabolic model of Vibrio parahaemolyticus AN 5034 (version 2.01)
AGORA2 reconstructs the metabolism of human-associated microbes: drafts from KBase/ModelSEED refined with the DEMETER pipeline (Heinken et al. 2023, PMID 36658342).

The model has 2067 reactions, 1929 metabolites and 1393 genes. Metabolites by compartment: cytosol 1591, extracellular space 169, periplasm 169.

Subsystems (reactions, genes):
- Transport, periplasmatic: 342, 0
- Glycerophospholipid metabolism: 196, 81
- Exchange/demand reaction: 185, 114
- Fatty acid synthesis: 111, 30
- Nucleotide interconversion: 77, 76
- Valine, leucine, and isoleucine metabolism: 48, 58
- Xenobiotics metabolism: 45, 51
- Arginine and proline metabolism: 38, 67
- Glycolysis/gluconeogenesis: 34, 65
- Fatty acid oxidation: 31, 27
- Reactions with no subsystem: 31, 20
- Folate metabolism: 30, 40
- Lipopolysaccharide biosynthesis: 30, 25
- Cell wall biosynthesis: 28, 30
- Methionine and cysteine metabolism: 26, 50
- Glycine, serine, alanine, and threonine metabolism: 25, 47
- Pyruvate metabolism: 24, 66
- Ubiquinone and other terpenoid-quinone biosynthesis: 23, 20
- Citric acid cycle: 23, 29
- Fructose and mannose metabolism: 23, 41
- Flavonoid, isoflavonoid, and polyphenol metabolism: 23, 20
- Pyrimidine synthesis: 23, 22
- Pentose phosphate pathway: 23, 30
- Biotin metabolism: 22, 13
- Pentose and glucuronate interconversions: 20, 31
- NAD metabolism: 20, 32
- Phenylalanine metabolism: 19, 30
- Terpenoid backbone biosynthesis: 19, 22
- Pyrimidine catabolism: 18, 22
- Tryptophan metabolism: 18, 41
- Peptide metabolism: 18, 8
- Histidine metabolism: 18, 29
- Lysine metabolism: 17, 27
- Miscellaneous: 17, 46
- Vitamin B12 metabolism: 17, 24
- Propanoate metabolism: 16, 46
- Starch and sucrose metabolism: 16, 20
- Purine catabolism: 15, 24
- Glyoxylate and dicarboxylate metabolism: 14, 27
- Vitamin B6 metabolism: 14, 21
- Aminosugar metabolism: 14, 24
- Thiamine metabolism: 14, 22
- CoA synthesis: 13, 11
- Tyrosine metabolism: 13, 34
- Glutathione metabolism: 13, 28
- Glutamate metabolism: 13, 23
- Purine synthesis: 13, 15
- Alanine and aspartate metabolism: 13, 17
- Vitamin B2 metabolism: 13, 22
- Sulfur metabolism: 11, 20
- Galactose metabolism: 10, 19
- Inositol phosphate metabolism: 10, 11
- Urea cycle: 9, 16
- Heme synthesis: 9, 10
- Butanoate metabolism: 7, 13
- Beta-alanine metabolism: 6, 16
- Drug metabolism: 6, 2
- N-glycan degradation: 6, 6
- Cholesterol metabolism: 6, 8
- Unassigned: 6, 11
- Benzoate degradation: 5, 8
- Nucleotide sugar metabolism: 5, 12
- Methane metabolism: 5, 4
- Nitrogen metabolism: 5, 4
- Aminobenzoate degradation: 4, 12
- Plant polysaccharide degradation: 4, 3
- Nucleotide salvage pathway: 4, 6
- Phenylpropanoid biosynthesis: 4, 2
- Tetrahydrobiopterin metabolism: 4, 3
- Squalene and cholesterol synthesis: 4, 7
- O-glycan degradation: 4, 1
- Geraniol degradation: 4, 11
- Vitamin A metabolism: 4, 11
- Ascorbate and aldarate metabolism: 3, 7
- Zeatin biosynthesis: 3, 4
- Sphingolipid metabolism: 3, 2
- Primary amine metabolism: 3, 3
- Bile acid metabolism: 3, 2
- Fatty acid biosynthesis: 3, 2
- Taurine and hypotaurine metabolism: 3, 5
- Others: 3, 5
- ROS detoxification: 3, 13
- Chlorocyclohexane and chlorobenzene degradation: 2, 1
- Toluene degradation: 2, 3
- Steroid metabolism: 2, 3
- Atrazine degradation: 2, 4
- Cyanoamino acid metabolism: 2, 5
- Nicotine degradation: 2, 2
- tRNA Charging: 2, 3
- Bile acid synthesis: 2, 10
- Histone phosphorylation: 2, 6
- Limonene and pinene degradation: 2, 4
- CoA catabolism: 2, 3
- Selenoamino acid metabolism: 2, 6
- Carbon fixation pathways in prokaryotes: 1, 6
- Phosphonate and phosphinate metabolism: 1, 1
- Ether lipid metabolism: 1, 1
- Stilbene, coumarine and lignin synthesis: 1, 2
- C5-branched dibasic acid metabolism: 1, 3
- Alkaloid synthesis: 1, 2
- Heparan sulfate degradation: 1, 1
- Glycosphingolipid metabolism: 1, 1
- Arachidonic acid metabolism: 1, 3
- Biosynthesis of siderophore group nonribosomal peptides: 1, 3
- Naphthalene degradation: 1, 2
- D-Arginine and D-ornithine metabolism: 1, 2
- Oxalate metabolism: 1, 2
- Aminophosphonate metabolism: 1, 2
- Oxidative phosphorylation: 1, 6
- Lipoate metabolism: 1, 2
- Carbon fixation in photosynthetic organisms: 1, 1
- Isoquinoline alkaloid biosynthesis: 1, 1